# Cardiolipin Biosynthesis CL(15:0/18:0/i-19:0/a-25:0) (SMP0662389)

Organism: Rattus norvegicus
Category: Metabolite Pathway / Metabolic
Propagated by homology from SMP0221873

## Description
Cardiolipin (CL) is an important component of the inner mitochondrial membrane where it constitutes about 20% of the total lipid composition. It is essential for the optimal function of numerous enzymes that are involved in mitochondrial energy metabolism (Wikipedia). Cardiolipin biosynthesis occurs mainly in the mitochondria, but there also exists an alternative synthesis route for CDP-diacylglycerol that takes place in the endoplasmic reticulum. This second route may supplement this pathway. All membrane-localized enzymes are coloured dark green in the image. First, dihydroxyacetone phosphate (or glycerone phosphate) from glycolysis is used by the cytosolic enzyme glycerol-3-phosphate dehydrogenase [NAD(+)] to synthesize sn-glycerol 3-phosphate. Second, the mitochondrial outer membrane enzyme glycerol-3-phosphate acyltransferase esterifies an acyl-group to the sn-1 position of sn-glycerol 3-phosphate to form 1-acyl-sn-glycerol 3-phosphate (lysophosphatidic acid or LPA). Third, the enzyme 1-acyl-sn-glycerol-3-phosphate acyltransferase converts LPA into phosphatidic acid (PA or 1,2-diacyl-sn-glycerol 3-phosphate) by esterifying an acyl-group to the sn-2 position of the glycerol backbone. PA is then transferred to the inner mitochondrial membrane to continue cardiolipin synthesis. Fourth, magnesium-dependent phosphatidate cytidylyltransferase catalyzes the conversion of PA into CDP-diacylglycerol. Fifth, CDP-diacylglycerol--glycerol-3-phosphate 3-phosphatidyltransferase synthesizes phosphatidylglycerophosphate (PGP). Sixth, phosphatidylglycerophosphatase and protein-tyrosine phosphatase dephosphorylates PGP to form phosphatidylglycerol (PG). Last, cardiolipin synthase catalyzes the synthesis of cardiolipin by transferring a phosphatidyl group from a second CDP-diacylglycerol to PG. It requires a divalent metal cation cofactor.

## References
PMID 15057822, PMID 22673903, PMID 15489334, PMID 15632090